Path2Models BMID000000141521: Streptomycin biosynthesis
Organism: Bacillus subtilis subsp. spizizenii (strain TU-B-10)
6 reactions and 8 genes.
The model assigns no subsystems; reactions are grouped by the KEGG pathway of their KEGG reaction, so a group may be only a fragment of its pathway. Arrows are two-way because the pipeline did not curate directions.

1. ATP:D-glucose 6-phosphotransferase (MNXR2720_i), EC 2.7.1.1, 2.7.1.2
   H(+) + beta-D-glucose 6-phosphate(2-) + ADP <=> ATP + D-glucopyranose  (intracellular)
   Genes: glcK

2. 1D-myo-Inositol 3-phosphate phosphohydrolase (MNXR3546_i), EC 3.1.3.25
   H2O + 1D-myo-inositol 3-phosphate(2-) <=> myo-inositol + phosphate  (intracellular)
   Genes: GYO_RS23330 or suhB

3. myo-Inositol:NAD+ 2-oxidoreductase (MNXR3109_i), EC 1.1.1.18
   H(+) + NADH(2-) + 2,4,6/3,5-pentahydroxycyclohexanone <=> myo-inositol + NAD(+)  (intracellular)
   Genes: GYO_RS25470 or iolG or iolG

4. dTDPglucose 4,6-hydro-lyase (MNXR5009_i), EC 4.2.1.46
   H2O + dTDP-4-dehydro-6-deoxy-alpha-D-glucose <=> dTDP-alpha-D-glucose  (intracellular)
   Genes: rfbB

5. dTTP:alpha-D-glucose-1-phosphate thymidylyltransferase (MNXR31449_i), EC 2.7.7.24, 2.7.7.33
   H(+) + diphosphate(3-) + dTDP-alpha-D-glucose <=> H(+) + dTTP(3-) + alpha-D-glucose 1-phosphate(2-)  (intracellular)
   Genes: GYO_RS41430

6. alpha-D-Glucose 1-phosphate 1,6-phosphomutase (MNXR53829_i), EC 5.4.2.2, 5.4.2.5
   beta-D-glucose 6-phosphate(2-) <=> alpha-D-glucose 1-phosphate(2-)  (intracellular)
   Genes: GYO_RS27485